One subsystem of Path2Models BMID000000142184, a genome-scale metabolic model of Pseudomonas putida HB3267: 3 reactions and 5 genes.
The model assigns no subsystems; reactions are grouped by the KEGG pathway of their KEGG reaction, so a group may be only a fragment of its pathway. Arrows are two-way because the pipeline did not curate directions.

1. Glutathione: 15-HPETE oxidoreductase, EC 1.11.1.9
   15(S)-HPETE(1-) + 2 glutathione ⇌ glutathione disulfide(2-) + H2O + 15(S)-HETE(1-)  (intracellular)
   Genes: B479_04375 or B479_06465 or B479_07305

2. Glutathione: 5-HPETE oxidoreductase, EC 1.11.1.9
   2 glutathione + 5(S)-HPTE ⇌ glutathione disulfide(2-) + H2O + 5-hydroxy-6E,8Z,11Z,14Z-icosatetraenoate  (intracellular)
   Genes: B479_04375 or B479_06465 or B479_07305

3. (5-Glutamyl)-peptide:amino-acid 5-glutamyltransferase, EC 2.3.2.2
   H(+) + an L-amino acid + leukotriene C4 ⇌ 5-L-glutamyl amino acid + leukotriene D4  (intracellular)
   Genes: B479_15055 or B479_22575

Genes: B479_04375, B479_06465, B479_07305, B479_15055, B479_22575

Subsystem: Arachidonic acid metabolism